Alternate Carbon Metabolism in an organism or community that the file does not name
Subsystem of SRR9219827.asm1 (Gibbons-Lab/2021_microbiome_course_data), a genome-scale metabolic model of an organism or community that the file does not name. It holds 97 reactions and 73 genes.
The model file names no subsystems; reactions are grouped by the subsystem or pathway that their identifiers have in BiGG, VMH, KEGG or MetaCyc, so a group may be only a fragment of its pathway.

1. S-Propane-1,2-diol facilitated transport (12PPDt)
   (S)-Propane-1,2-diol [extracellular space] <=> (S)-Propane-1,2-diol [cytosol]
   Genes: k141_32_36

2. Lacaldehyde reductase (S-propane-1,2-diol forming) (LCARS), EC 1.1.1.77
   H+ + L-Lactaldehyde + NADH <=> (S)-Propane-1,2-diol + NAD+  (cytosol)
   Genes: k141_29_383 or k141_29_51 or k141_29_59 or k141_33_348

3. 2-dehydro-3-deoxy-D-arabinonate Aldolase (2DDARAA)
   2-dehydro-3-deoxy-D-arabinonate <=> Glycolaldehyde + Pyruvate  (cytosol)
   Genes: k141_19_80

4. Alpha-amylase (periplasm) (AAMYLpp)
   1,4-alpha-D-glucan => Maltohexaose  (periplasm)
   Genes: k141_25_15

5. Arbutin 6-phosphate glucohydrolase (AB6PGH), EC 3.2.1.86
   Arbutin 6-phosphate + H2O => D-Glucose 6-phosphate + Hydroquinone  (cytosol)
   Genes: k141_7_7

6. Phosphoglucomutase (PGMT), EC 5.4.2.2, 5.4.2.5, 5.4.2.8
   D-Glucose 1-phosphate <=> D-Glucose 6-phosphate  (cytosol)
   Genes: k141_19_98 or k141_22_10 or k141_33_305

7. N-acetylmuramate 6-phosphate hydrolase (ACM6PH), EC 4.2.1.126
   N-acetylmuramate 6-phosphate + H2O => N-Acetyl-D-glucosamine 6-phosphate + D-Lactate  (cytosol)

8. N-acetylglucosamine-6-phosphate deacetylase (AGDC), EC 3.5.1.25
   N-Acetyl-D-glucosamine 6-phosphate + H2O => Acetate + D-Glucosamine 6-phosphate  (cytosol)
   Genes: k141_20_27

9. Glucosamine-6-phosphate deaminase (G6PDA), EC 3.5.99.6
   D-Glucosamine 6-phosphate + H2O => D-Fructose 6-phosphate + Ammonium  (cytosol)
   Genes: k141_20_28

10. D-fructose 6-phosphate phosphatase (F6PP)
   D-Fructose 6-phosphate + H2O => D-Fructose + Phosphate  (cytosol)
   Genes: k141_14_114 or k141_23_21

11. Hexokinase (D-fructose:ATP) (HEX7), EC 2.7.1.1, 2.7.1.4
   ATP + D-Fructose => ADP + D-Fructose 6-phosphate + H+  (cytosol)
   Genes: k141_20_30 or k141_20_34 or k141_32_30

12. Mannose-6-phosphate isomerase (MAN6PI), EC 5.3.1.8
   D-Mannose 6-phosphate <=> D-Fructose 6-phosphate  (cytosol)
   Genes: k141_29_283 or k141_29_325

13. Sorbitol-6-phosphate dehydrogenase (SBTPD), EC 1.1.1.140
   NAD+ + D-Sorbitol 6-phosphate <=> D-Fructose 6-phosphate + H+ + NADH  (cytosol)

14. Xylose isomerase (XYLI2), EC 5.3.1.5
   D-Glucose <=> D-Fructose  (cytosol)
   Genes: k141_33_384

15. N-acetylmannosamine 6-phosphate epimerase (AMANAPEr), EC 5.1.3.9
   N-Acetyl-D-mannosamine 6-phosphate <=> N-Acetyl-D-glucosamine 6-phosphate  (cytosol)

16. Adenosine hydrolase (ADNUC), EC 3.2.2.1, 3.2.2.7, 3.2.2.8
   Adenosine + H2O => Adenine + D-Ribose  (cytosol)
   Genes: k141_29_60

17. Ribokinase (RBK), EC 2.7.1.15
   ATP + D-Ribose => ADP + H+ + Alpha-D-Ribose 5-phosphate  (cytosol)
   Genes: k141_32_30

18. Phosphopentomutase (PPM), EC 5.4.2.2, 5.4.2.7
   Alpha-D-Ribose 1-phosphate <=> Alpha-D-Ribose 5-phosphate  (cytosol)
   Genes: k141_19_98 or k141_33_305

19. Ribose 5-phosphate phosphatase (R5PP)
   H2O + Alpha-D-Ribose 5-phosphate => Phosphate + D-Ribose  (cytosol)
   Genes: k141_14_114 or k141_23_21

20. Alcohol dehydrogenase (methanol) (ALCD1), EC 1.1.1.244
   Methanol + NAD+ <=> Formaldehyde + H+ + NADH  (cytosol)
   Genes: k141_29_383 or k141_29_51 or k141_33_348

21. Alcohol dehydrogenase (glycerol) (ALCD19), EC 1.1.1.21, 1.1.1.72
   D-Glyceraldehyde + H+ + NADH <=> Glycerol + NAD+  (cytosol)
   Genes: k141_29_383 or k141_29_59 or k141_33_261 or k141_33_348

22. Alcohol dehydrogenase (butanol) (ALCD4), EC 1.1.1.-
   Butanol + NAD+ <=> Butanal + H+ + NADH  (cytosol)
   Genes: k141_33_261 or k141_33_348

23. Aldehyde dehydrogenase (butanal, NAD) (ALDD4)
   Butanal + H2O + NAD+ => Butyrate (n-C4:0) + 2 H+ + NADH  (cytosol)

24. Aldehyde dehydrogenase (phenylacetaldehyde, NAD) (ALDD19xr), EC 1.2.1.39, 1.2.1.5
   H2O + NAD+ + Phenylacetaldehyde <=> 2 H+ + NADH + Phenylacetic acid  (cytosol)

25. N-acetyl-D-mannosamine kinase (AMANK), EC 2.7.1.60
   N-Acetyl-D-mannosamine + ATP => N-Acetyl-D-mannosamine 6-phosphate + ADP + H+  (cytosol)
   Genes: k141_20_34 or k141_33_377 or k141_33_394

26. L-arabinose isomerase (ARAI), EC 5.3.1.4, 5.3.1.5
   L-Arabinose <=> L-Ribulose  (cytosol)
   Genes: k141_32_97

27. L-ribulokinase (L-ribulose) (RBK_L1), EC 2.7.1.16
   ATP + L-Ribulose => ADP + H+ + L-Ribulose 5-phosphate  (cytosol)
   Genes: k141_32_95

28. L-ribulose-phosphate 4-epimerase (RBP4E), EC 5.1.3.4
   L-Ribulose 5-phosphate <=> D-Xylulose 5-phosphate  (cytosol)
   Genes: k141_14_74 or k141_32_96

29. L-ascorbate 6-phosphate lactonase (ASCBPL), EC 3.1.1.-
   L-ascorbate-6-phosphate + H2O => 3-keto-L-gulonate-6-phosphate + H+  (cytosol)

30. 3-keto-L-gulonate 6-phosphate decarboxylase (KG6PDC), EC 4.1.1.85
   3-keto-L-gulonate-6-phosphate + H+ => CO2 + L-Xylulose 5-phosphate  (cytosol)

31. L-xylulose 5-phosphate 3-epimerase (X5PL3E), EC 5.-.-.-, 5.1.3.22
   L-Xylulose 5-phosphate => L-Ribulose 5-phosphate  (cytosol)

32. 6-phospho-beta-glucosidase (BGLA1)
   6-Phospho-beta-D-glucosyl-(1,4)-D-glucose + H2O => D-Glucose 6-phosphate + D-Glucose  (cytosol)
   Genes: k141_7_7

33. 3,5-cyclic-nucleotide phosphodiesterase (CDGUNPD)
   Cyclic diguanosine monophosphate + H2O => 5-Phosphoguanylyl(3->5)guanosine + H+  (cytosol)
   Genes: k141_27_7 or k141_29_114 or k141_33_347

34. Cytidine hydrolase (CYTDH), EC 3.2.2.3, 3.2.2.8
   Cytidine + H2O => Cytosine + D-Ribose  (cytosol)
   Genes: k141_29_60

35. Diacetylchitobiose-6-phosphate hydrolase (DC6PH)
   Diacetylchitobiose-6-phosphate + H2O => N-Acetyl-D-glucosamine 6-phosphate + N-Acetyl-D-glucosamine  (cytosol)

36. 2-dehydro-3-deoxygluconokinase (DDGLK), EC 2.7.1.178, 2.7.1.45
   2-Dehydro-3-deoxy-D-gluconate + ATP => 2-Dehydro-3-deoxy-D-gluconate 6-phosphate + ADP + H+  (cytosol)
   Genes: k141_23_125

37. Dihydroxyacetone phosphotransferase (DHAPT), EC 2.7.1.121
   Dihydroxyacetone + Phosphoenolpyruvate => Dihydroxyacetone phosphate + Pyruvate  (cytosol)
   Genes: k141_33_103

38. L-fuculose 1-phosphate aldolase (FCLPA), EC 4.1.2.17
   L-Fuculose 1-phosphate <=> Dihydroxyacetone phosphate + L-Lactaldehyde  (cytosol)
   Genes: k141_32_96

39. Glycerol-3-phosphate dehydrogenase (NADP) (G3PD2), EC 1.1.1.94
   Glycerol 3-phosphate + NADP+ <=> Dihydroxyacetone phosphate + H+ + NADPH  (cytosol)
   Genes: k141_33_121

40. Lacaldehyde reductase (S-propane-1,2-diol forming) (LCARSyi)
   H+ + L-Lactaldehyde + NADPH => (S)-Propane-1,2-diol + NADP+  (cytosol)
   Genes: k141_29_383

41. 2,5-diketo-D-gluconate reductase (DKGLCNR1)
   2,5-diketo-D-gluconate + H+ + NADPH => 2-Dehydro-L-gulonate + NADP+  (cytosol)
   Genes: k141_27_5 or k141_33_161

42. 2-Dehydro-L-gulonate reductase to gluconate (NADH) (2DGULRGx)
   2-Dehydro-L-gulonate + H+ + NADH => D-Gluconate + NAD+  (cytosol)

43. Gluconokinase (GNK), EC 2.7.1.12
   ATP + D-Gluconate => 6-Phospho-D-gluconate + ADP + H+  (cytosol)
   Genes: k141_32_95 or k141_33_136

44. Phosphogluconate phosphatase (GNP)
   6-Phospho-D-gluconate + H2O => D-Gluconate + Phosphate  (cytosol)
   Genes: k141_22_10

45. Deoxyribokinase (DRBK), EC 2.7.1.15
   ATP + Deoxyribose => 2-Deoxy-D-ribose 5-phosphate + ADP + H+  (cytosol)
   Genes: k141_32_30

46. Deoxyribose-phosphate aldolase (DRPA), EC 4.1.2.4
   2-Deoxy-D-ribose 5-phosphate => Acetaldehyde + Glyceraldehyde 3-phosphate  (cytosol)

47. D-fructose 1-phosphate phosphatase (F1PP)
   D-Fructose 1-phosphate + H2O => D-Fructose + Phosphate  (cytosol)
   Genes: k141_14_114 or k141_23_21

48. Beta-fructofuranosidase (FFSD), EC 3.2.1.26
   H2O + Sucrose 6-phosphate => D-Fructose + D-Glucose 6-phosphate  (cytosol)
   Genes: k141_23_191

49. Glycerol 2-phosphate phosphatase (periplasmic) (G2PPpp), EC 3.1.3.19
   Glycerol 2-phosphate + H2O => Glycerol + Phosphate  (periplasm)
   Genes: k141_22_17

50. A-galactosidase (melibiose) (GALS3), EC 3.2.1.22
   H2O + Melibiose => D-Galactose + D-Glucose  (cytosol)
   Genes: k141_22_31 or k141_31_10 or k141_9_33

51. Galactokinase (GALKr), EC 2.7.1.6
   ATP + D-Galactose <=> ADP + Alpha-D-Galactose 1-phosphate + H+  (cytosol)
   Genes: k141_19_57

52. UDPglucose--hexose-1-phosphate uridylyltransferase (UGLT), EC 2.7.7.12
   Alpha-D-Galactose 1-phosphate + UDPglucose <=> D-Glucose 1-phosphate + UDPgalactose  (cytosol)
   Genes: k141_19_56

53. Maltodextrin phosphorylase (maltopentaose) (MLTP1), EC 2.4.1.1
   Maltopentaose + Phosphate <=> D-Glucose 1-phosphate + Maltotetraose  (cytosol)
   Genes: k141_25_54

54. Maltodextrin phosphorylase (maltohexaose) (MLTP2), EC 2.4.1.1
   Maltohexaose + Phosphate <=> D-Glucose 1-phosphate + Maltopentaose  (cytosol)
   Genes: k141_25_54

55. Maltodextrin phosphorylase (maltoheptaose) (MLTP3), EC 2.4.1.1
   Maltoheptaose + Phosphate <=> D-Glucose 1-phosphate + Maltohexaose  (cytosol)
   Genes: k141_25_54

56. Amylomaltase (maltohexaose) (AMALT4), EC 2.4.1.25
   Maltose + Maltohexaose => D-Glucose + Maltoheptaose  (cytosol)
   Genes: k141_22_32 or k141_33_252

57. Maltodextrin glucosidase (maltoheptaose) (MLTG5), EC 3.2.1.20
   H2O + Maltoheptaose => D-Glucose + Maltohexaose  (cytosol)
   Genes: k141_22_31 or k141_31_5 or k141_9_33

58. Maltodextrin glucosidase (maltohexaose) (MLTG4), EC 3.2.1.20
   H2O + Maltohexaose => D-Glucose + Maltopentaose  (cytosol)
   Genes: k141_22_31 or k141_31_5 or k141_9_33

59. Amylomaltase (maltopentaose) (AMALT3), EC 2.4.1.25
   Maltose + Maltopentaose => D-Glucose + Maltohexaose  (cytosol)
   Genes: k141_22_32 or k141_33_252

60. Maltodextrin glucosidase (maltopentaose) (MLTG3), EC 3.2.1.20, 3.2.1.74
   H2O + Maltopentaose => D-Glucose + Maltotetraose  (cytosol)
   Genes: k141_22_31 or k141_31_5 or k141_9_33

61. Amylomaltase (maltotetraose) (AMALT2), EC 2.4.1.25
   Maltose + Maltotetraose => D-Glucose + Maltopentaose  (cytosol)
   Genes: k141_22_32 or k141_33_252

62. Maltodextrin glucosidase (maltotetraose) (MLTG2)
   H2O + Maltotetraose => D-Glucose + Maltotriose  (cytosol)
   Genes: k141_22_31 or k141_31_5 or k141_9_33

63. Amylomaltase (maltotriose) (AMALT1), EC 2.4.1.25
   Maltose + Maltotriose => D-Glucose + Maltotetraose  (cytosol)
   Genes: k141_22_32 or k141_33_252

64. Maltodextrin glucosidase (maltotriose) (MLTG1), EC 3.2.1.20
   H2O + Maltotriose => D-Glucose + Maltose  (cytosol)
   Genes: k141_22_31 or k141_31_5 or k141_9_33

65. Maltose trehalose isomerase (MTI), EC 5.4.99.16
   Trehalose <=> Maltose  (cytosol)
   Genes: k141_22_39 or k141_25_15 or k141_31_5

66. UDPglucose 4-epimerase (UDPG4E), EC 5.1.3.2
   UDPglucose <=> UDPgalactose  (cytosol)
   Genes: k141_32_12 or k141_33_337

67. Galactitol-1-phosphate dehydrogenase (GLTPD), EC 1.1.1.251
   Galactitol 1-phosphate + NAD+ <=> H+ + NADH + D-Tagatose 6-phosphate  (cytosol)
   Genes: k141_29_383

68. 3-hydroxyadipyl-CoA dehydrogenase (NAD+) (HADPCOADH3), EC 1.1.1.157, 1.1.1.35
   (3S)-3-Hydroxyadipyl-CoA + NAD+ <=> H+ + NADH + 3-Oxoadipyl-CoA  (cytosol)
   Genes: k141_29_240

69. Hydroxypyruvate isomerase (HPYRI), EC 5.3.1.22
   Hydroxypyruvate <=> 2-Hydroxy-3-oxopropanoate  (cytosol)

70. Hydroxypyruvate reductase (NADH) (HPYRRx), EC 1.1.1.26, 1.1.1.29, 1.1.1.81
   H+ + Hydroxypyruvate + NADH => (R)-Glycerate + NAD+  (cytosol)
   Genes: k141_23_141 or k141_23_146 or k141_33_249

71. Hydroxypyruvate reductase (NADPH) (HPYRRy), EC 1.1.1.79, 1.1.1.81
   H+ + Hydroxypyruvate + NADPH => (R)-Glycerate + NADP+  (cytosol)
   Genes: k141_23_141 or k141_33_249

72. L-idonate 5-dehydrogenase (IDOND), EC 1.1.1.264, 1.1.1.366
   5-Dehydro-D-gluconate + H+ + NADH <=> L-Idonate + NAD+  (cytosol)

73. B-galactosidase (LACZ), EC 3.2.1.108, 3.2.1.23
   H2O + Lactose => D-Galactose + D-Glucose  (cytosol)
   Genes: k141_13_14 or k141_13_29 or k141_16_31 or k141_22_1 or k141_29_3

74. B-galactosidase (LACZpp), EC 3.2.1.108, 3.2.1.23
   H2O + Lactose => D-Galactose + D-Glucose  (periplasm)
   Genes: k141_13_18

75. Malate decarboxylating oxidoreductase (decarboxylating) (MALDDH), EC 1.1.1.83
   D-Malate + NAD+ => CO2 + NADH + Pyruvate  (cytosol)
   Genes: k141_19_48

76. 3-Methylbutanoyl-CoA:(acceptor) 2,3-oxidoreductase (MBCOAi), EC 1.3.8.4, 1.3.8.7, 1.3.99.10
   FAD + Isovaleryl-CoA <=> 3-Methylbut-2-enoyl-CoA + FADH2  (cytosol)

77. 2-methylcitrate dehydratase (MCITD), EC 4.2.1.79
   2-Methylcitrate => Cis-2-Methylaconitate + H2O  (cytosol)

78. 2-methylisocitrate dehydratase (MICITDr), EC 4.2.1.99
   Cis-2-Methylaconitate + H2O <=> Methylisocitrate  (cytosol)
   Genes: k141_23_82

79. Methylmalonyl-CoA decarboxylase (MMCD), EC 4.1.1.41, 4.1.1.9
   H+ + (S)-Methylmalonyl-CoA => CO2 + Propanoyl-CoA  (cytosol)
   Genes: k141_33_192

80. Phosphate acetyltransferase (PTA2), EC 2.3.1.222, 2.3.1.8
   Phosphate + Propanoyl-CoA => CoA + Propanoyl phosphate  (cytosol)
   Genes: k141_29_253

81. Propionate kinase (PPAKr), EC 2.7.2.15
   ADP + Propanoyl phosphate <=> ATP + Propionate (n-C3:0)  (cytosol)
   Genes: k141_29_254

82. 2-Oxobutanoate formate lyase (OBTFL), EC 2.3.1.54
   2-Oxobutanoate + CoA => Formate + Propanoyl-CoA  (cytosol)
   Genes: k141_23_17 or (k141_23_16 and k141_23_17)

83. Formyl-CoA Transferase (FORCT), EC 2.8.3.16
   Formyl-CoA(4-) + Oxalate <=> Formate + Oxalyl-CoA  (cytosol)
   Genes: k141_32_71

84. Oxalyl-CoA decarboxylase (OXCDC), EC 4.1.1.8
   H+ + Oxalyl-CoA => CO2 + Formyl-CoA(4-)  (cytosol)
   Genes: k141_32_69

85. Phosphoglycolate phosphatase (PGLYCP), EC 3.1.3.18
   2-Phosphoglycolate + H2O => Glycolate + Phosphate  (cytosol)
   Genes: k141_14_114 or k141_22_10

86. Phosphomannomutase (PMANM), EC 5.4.2.8
   D-Mannose 1-phosphate <=> D-Mannose 6-phosphate  (cytosol)
   Genes: k141_19_98 or k141_29_283 or k141_33_305

87. Mannose 6-phosphate phosphatase (MN6PP)
   H2O + D-Mannose 6-phosphate => D-Mannose + Phosphate  (cytosol)
   Genes: k141_23_21

88. Hexokinase (D-mannose:ATP) (HEX4), EC 2.7.1.1, 2.7.1.7
   ATP + D-Mannose => ADP + H+ + D-Mannose 6-phosphate  (cytosol)
   Genes: k141_20_30

89. Propane-1,2-diol:NADP+ 1-oxidoreductase (PPDOy), EC 1.1.1
   H+ + D-Lactaldehyde + NADPH => (R)-Propane-1,2-diol + NADP+  (cytosol)
   Genes: k141_27_5 or k141_29_383

90. Ribose 5-phosphate phosphatase (R5PPpp)
   H2O + Alpha-D-Ribose 5-phosphate => Phosphate + D-Ribose  (periplasm)
   Genes: k141_22_17

91. Ribulose-5-Phosphate Phosphatase (RU5PP)
   H2O + D-Ribulose 5-phosphate => Phosphate + D-Ribulose  (cytosol)
   Genes: k141_14_114

92. Sucrose hydrolyzing enzyme (SUCR), EC 2.4.1.10, 2.4.1.4, 2.4.1.9, 3.2.1.10, 3.2.1.20, 3.2.1.26, 3.2.1.48
   H2O + Sucrose => D-Fructose + D-Glucose  (cytosol)
   Genes: k141_23_191 or k141_31_5

93. Taurine dioxygenase (TAUDO), EC 1.14.11.17
   2-Oxoglutarate + O2 + Taurine => Aminoacetaldehyde + CO2 + H+ + Sulfite + Succinate  (cytosol)

94. Trehalose-6-phosphate hydrolase (TRE6PH), EC 3.2.1.122, 3.2.1.93
   H2O + Alpha,alpha'-Trehalose 6-phosphate => D-Glucose 6-phosphate + D-Glucose  (cytosol)
   Genes: k141_31_5

95. Uridine hydrolase (URIH), EC 3.2.2.3
   H2O + Uridine => D-Ribose + Uracil  (cytosol)
   Genes: k141_29_60

96. Xylose isomerase (XYLI1), EC 5.3.1.5
   D-Xylose <=> D-Xylulose  (cytosol)
   Genes: k141_33_384

97. Xylulokinase (XYLK), EC 2.7.1.17
   ATP + D-Xylulose => ADP + H+ + D-Xylulose 5-phosphate  (cytosol)
   Genes: k141_32_95 or k141_33_376 or k141_33_393

Genes: k141_32_36, k141_19_80, k141_25_15, k141_7_7, k141_29_60, k141_20_27, k141_29_383, k141_29_51, k141_33_348, k141_29_59, k141_33_261, k141_22_32, k141_33_252, k141_20_34, k141_33_377, k141_33_394, k141_32_97, k141_27_7, k141_29_114, k141_33_347, k141_23_125, k141_33_103, k141_27_5, k141_33_161, k141_32_30, k141_14_114, k141_23_21, k141_32_96, k141_23_191, k141_32_71, k141_22_17, k141_33_121, k141_20_28, k141_19_57, k141_22_31, k141_31_10, k141_9_33, k141_32_95, k141_33_136, k141_22_10, k141_29_240, k141_20_30, k141_23_141, k141_23_146, k141_33_249, k141_13_14, k141_13_29, k141_16_31, k141_22_1, k141_29_3, k141_13_18, k141_19_48, k141_29_283, k141_29_325, k141_23_82, k141_31_5, k141_25_54, k141_33_192, k141_22_39, k141_23_17, k141_23_16, k141_32_69, k141_19_98, k141_33_305, k141_29_254, k141_29_253, k141_14_74, k141_32_12, k141_33_337, k141_19_56, k141_33_384, k141_33_376, k141_33_393